Vitamin A metabolism in Lactobacillus crispatus CTV 05
Subsystem of AGORA2 Lactobacillus crispatus CTV 05, a genome-scale metabolic model of Lactobacillus crispatus CTV 05, version 2.01. It holds 4 reactions and 5 genes.
Reactions are grouped by the subsystem they have in other AGORA2 strains.

1. Retinol Dehydrogenase (All-Trans), EC 1.1.1.1, 1.1.1.105
   NAD+ + All-trans-Retinol ⇌ H+ + NADH + All-trans-Retinal  (cytoplasm)
   Genes: LBKG_RS10985 or LBKG_RS10980

2. Retinol Isomerase (11-Cis), EC 5.2.1.7
   All-trans-Retinol ⇌ 11-cis-retinol  (cytoplasm)
   Genes: tpiA [WP_005718695.1]

3. Long-Chain-Alcohol O-Fatty-Acyltransferase, EC 2.3.1.75, 2.3.1.76, 2.3.1.135
   Palmitoyl-CoA (n-C16:0CoA) + 11-cis-retinol ⇌ 11-Cis-Retinyl-Palmitate + CoA  (cytoplasm)
   Genes: LBKG_RS05260 or WP_005718704.1

4. Acyl-CoA:retinol O-acyltransferase
   Acyl coenzyme A + All-trans-Retinol ⇌ Retinyl Ester + CoA + H+  (cytoplasm)
   Genes: LBKG_RS05260 or WP_005718704.1

Genes: LBKG_RS05260, WP_005718704.1, LBKG_RS10985, LBKG_RS10980, tpiA